Pathway: Styrene degradation - Bacillus velezensis SQR9
KEGG pathway bamy00643
Organism: Bacillus velezensis SQR9 (Prokaryotes > Bacteria > Bacilli > Bacillus)
Genes are placed on KEGG's reference pathway by orthology. The organism may not use every step.
Class: Metabolism > Xenobiotics biodegradation and metabolism

Reactions
- 3-Vinylcatechol => 2-Hydroxy-6-oxoocta-2,4,7-trienoate. 3-Vinylcatechol + Oxygen <=> 2-Hydroxy-6-oxoocta-2,4,7-trienoate (R05404, EC 1.13.11.2). Catalysed by catechol 2,3-dioxygenase: V529_07860.
